# Pentose and glucuronate interconversions - Listeria monocytogenes CLIP 80459 (serotype 4b)
KEGG pathway lmc00040
Organism: Listeria monocytogenes CLIP 80459 (serotype 4b) (Prokaryotes > Bacteria > Bacilli > Listeria)
The steps and any description are KEGG's general ones. This genome's genes are matched to them by orthology.
Class: Metabolism > Carbohydrate metabolism

Reactions:
  Xylitol <=> D-Xylulose. Xylitol + NAD+ <=> D-Xylulose + NADH + H+ (R01896, EC 1.1.1.14). Catalysed by L-iditol 2-dehydrogenase: Lm4b_00528, Lm4b_02636, Lm4b_02637.
  D-Glucose 1-phosphate => UDP-glucose. UTP + D-Glucose 1-phosphate <=> Diphosphate + UDP-glucose (R00289, EC 2.7.7.9). Catalysed by UTP--glucose-1-phosphate uridylyltransferase: Lm4b_01098.
  L-Xylulose <=> L-Xylulose 1-phosphate. ATP + L-Xylulose <=> ADP + L-Xylulose 1-phosphate (R01902, EC 2.7.1.5). Catalysed by rhamnulokinase: Lm4b_02821.
  L-Xylulose 1-phosphate <=> Glycerone phosphate + Glycolaldehyde (R01785, EC 4.1.2.19). Catalysed by rhamnulose-1-phosphate aldolase: Lm4b_02819.
  D-Ribulose 5-phosphate <=> D-Xylulose 5-phosphate (R01529, EC 5.1.3.1). Catalysed by ribulose-phosphate 3-epimerase: Lm4b_00521, Lm4b_00527, Lm4b_01834, Lm4b_02632, Lm4b_02634.
  D-Ribitol 5-phosphate <=> D-Ribulose 5-phosphate. D-Ribitol 5-phosphate + NADP+ <=> D-Ribulose 5-phosphate + NADPH + H+ (R01525, EC 1.1.1.405). Catalysed by ribitol-5-phosphate 2-dehydrogenase (NADP+): Lm4b_01100.
  D-Ribulose 1-phosphate <=> Glycerone phosphate + Glycolaldehyde (R12696, EC 4.1.2.17). Catalysed by L-fuculose-phosphate aldolase: Lm4b_02115.
  D-Ribitol 5-phosphate <=> CDP-ribitol. CTP + D-Ribitol 5-phosphate <=> Diphosphate + CDP-ribitol (R02921, EC 2.7.7.40). Catalysed by D-ribitol-5-phosphate cytidylyltransferase: Lm4b_01099.
